Microbial metabolism in diverse environments - Delftia sp. Cs1-4 (part 2 of 3)
KEGG pathway del01120
Organism: Delftia sp. Cs1-4 (Prokaryotes > Bacteria > Betaproteobacteria > Delftia)
Derived from the reference map by orthology, which does not show that the pathway is active here.

[Further reactions]
  Delta1-Piperideine-2-carboxylate <=> L-Pipecolate. L-Pipecolate + NADP+ <=> Delta1-Piperideine-2-carboxylate + NADPH + H+ (R02203, EC 1.5.1.1). Catalysed by 1-piperideine-2-carboxylate/1-pyrroline-2-carboxylate reductase [NAD(P)H]: DelCs14_4535.
  2-Oxoadipate <=> (R)-2-Hydroxyglutarate. 2-Oxoadipate + Oxygen <=> (R)-2-Hydroxyglutarate + CO2 (R13011, EC 1.13.11.93). Catalysed by 2-oxoadipate dioxygenase/decarboxylase: DelCs14_0937.
  (R)-2-Hydroxyglutarate <=> 2-Oxoglutarate (R13036, EC 1.1.-.-). Catalysed by (R)-2-hydroxyglutarate dehydrogenase: DelCs14_2203.
  trans-Cinnamate <=> cis-3-(3-Carboxyethenyl)-3,5-cyclohexadiene-1,2-diol. trans-Cinnamate + Oxygen + NADH + H+ <=> cis-3-(3-Carboxyethenyl)-3,5-cyclohexadiene-1,2-diol + NAD+ (R06783, EC 1.14.12.19). Catalysed by 3-phenylpropionate/trans-cinnamate dioxygenase ferredoxin reductase component: DelCs14_4306.
  trans-3-Hydroxycinnamate <=> trans-2,3-Dihydroxycinnamate. trans-3-Hydroxycinnamate + Oxygen + NADH + H+ <=> trans-2,3-Dihydroxycinnamate + H2O + NAD+ (R06787, EC 1.14.13.127). Catalysed by 3-(3-hydroxy-phenyl)propionate hydroxylase: DelCs14_0524, DelCs14_2791.
  p-Tolualdehyde <=> Toluate. p-Tolualdehyde + NADP+ + H2O <=> Toluate + NADPH + H+ (R05289, EC 1.2.1.28). Catalysed by benzaldehyde dehydrogenase (NAD): DelCs14_1518.
  2-Methylbenzaldehyde <=> o-Toluate. 2-Methylbenzaldehyde + NADP+ + H2O <=> o-Toluate + NADPH + H+ (R05663, EC 1.2.1.28). Catalysed by benzaldehyde dehydrogenase (NAD): DelCs14_1518.
  3-Methylbenzaldehyde <=> m-Methylbenzoate. 3-Methylbenzaldehyde + NADP+ + H2O <=> m-Methylbenzoate + NADPH + H+ (R05664, EC 1.2.1.28). Catalysed by benzaldehyde dehydrogenase (NAD): DelCs14_1518.
  cis-2,3-Dihydro-2,3-dihydroxybiphenyl <=> Biphenyl-2,3-diol. cis-2,3-Dihydro-2,3-dihydroxybiphenyl + NAD+ <=> Biphenyl-2,3-diol + NADH + H+ (R05239, EC 1.3.1.56). Catalysed by cis-2,3-dihydrobiphenyl-2,3-diol dehydrogenase: DelCs14_1742.
  cis-2,3-Dihydro-2,3-dihydroxy-4'-chlorobiphenyl <=> 2,3-Dihydroxy-4'-chlorobiphenyl. cis-2,3-Dihydro-2,3-dihydroxy-4'-chlorobiphenyl + NAD+ <=> 2,3-Dihydroxy-4'-chlorobiphenyl + NADH + H+ (R05241, EC 1.3.1.56). Catalysed by cis-2,3-dihydrobiphenyl-2,3-diol dehydrogenase: DelCs14_1742.
  Acetate <=> Acetyl-CoA. ATP + Acetate + CoA <=> AMP + Diphosphate + Acetyl-CoA (R00235, EC 6.2.1.1). Catalysed by acetyl-CoA synthetase: DelCs14_4005, DelCs14_4879.
  10-Formyltetrahydrofolate <=> 5,10-Methenyltetrahydrofolate. 5,10-Methenyltetrahydrofolate + H2O <=> 10-Formyltetrahydrofolate + H+ (R01655, EC 3.5.4.9). Catalysed by methylenetetrahydrofolate dehydrogenase (NADP+) / methenyltetrahydrofolate cyclohydrolase: DelCs14_2816.
  5,10-Methenyltetrahydrofolate <=> 5,10-Methylenetetrahydrofolate. 5,10-Methylenetetrahydrofolate + NADP+ <=> 5,10-Methenyltetrahydrofolate + NADPH (R01220, EC 1.5.1.5). Catalysed by methylenetetrahydrofolate dehydrogenase (NADP+) / methenyltetrahydrofolate cyclohydrolase: DelCs14_2816.
  5,10-Methylenetetrahydrofolate <=> 5-Methyltetrahydrofolate. 5-Methyltetrahydrofolate + NAD+ <=> 5,10-Methylenetetrahydrofolate + NADH + H+ (R07168, EC 1.5.1.54). Catalysed by methylenetetrahydrofolate reductase (NADH): DelCs14_0679.
  Naphthalene <=> cis-1,2-Dihydronaphthalene-1,2-diol. Naphthalene + Oxygen + NADH + H+ <=> cis-1,2-Dihydronaphthalene-1,2-diol + NAD+ (R02968, EC 1.14.12.12). Catalysed by naphthalene 1,2-dioxygenase subunit alpha: DelCs14_1743.
  2-Hydroxychromene-2-carboxylate <=> trans-o-Hydroxybenzylidenepyruvate. trans-o-Hydroxybenzylidenepyruvate <=> 2-Hydroxychromene-2-carboxylate (R05137, EC 5.99.1.4). Catalysed by 2-hydroxychromene-2-carboxylate isomerase: DelCs14_1745.
  trans-o-Hydroxybenzylidenepyruvate <=> Salicylaldehyde. Salicylaldehyde + Pyruvate <=> trans-o-Hydroxybenzylidenepyruvate + H2O (R05136, EC 4.1.2.45). Catalysed by trans-o-hydroxybenzylidenepyruvate hydratase-aldolase: DelCs14_1760.
  (2R)-3-Sulfolactate <=> 3-Sulfopyruvate. (2R)-3-Sulfolactate + NAD+ <=> 3-Sulfopyruvate + NADH + H+ (R07136, EC 1.1.1.37). Catalysed by malate dehydrogenase: DelCs14_4230.
  L-Aspartate <=> 4-Phospho-L-aspartate. ATP + L-Aspartate <=> ADP + 4-Phospho-L-aspartate (R00480, EC 2.7.2.4). Catalysed by aspartate kinase: DelCs14_4149.
  4-Phospho-L-aspartate <=> L-Aspartate 4-semialdehyde. L-Aspartate 4-semialdehyde + Orthophosphate + NADP+ <=> 4-Phospho-L-aspartate + NADPH + H+ (R02291, EC 1.2.1.11). Catalysed by aspartate-semialdehyde dehydrogenase: DelCs14_1376.
  3-Oxopropanoate <=> Acetyl-CoA. 3-Oxopropanoate + CoA + NAD+ <=> Acetyl-CoA + CO2 + NADH + H+ (R00705, EC 1.2.1.18, 1.2.1.27). Catalysed by malonate-semialdehyde dehydrogenase (acetylating) / methylmalonate-semialdehyde dehydrogenase: DelCs14_5544.
  3-Oxopropanoate <=> Acetyl-CoA. 3-Oxopropanoate + CoA + NADP+ <=> Acetyl-CoA + CO2 + NADPH + H+ (R00706, EC 1.2.1.18). Catalysed by malonate-semialdehyde dehydrogenase (acetylating) / methylmalonate-semialdehyde dehydrogenase: DelCs14_5544.
  D-Fructose 6-phosphate <=> D-Fructose 1,6-bisphosphate. ATP + D-Fructose 6-phosphate <=> ADP + D-Fructose 1,6-bisphosphate (R00756, EC 2.7.1.11). Catalysed by ATP-dependent phosphofructokinase / diphosphate-dependent phosphofructokinase: DelCs14_1360.
  (S)-Malate <=> Pyruvate + CO2. (S)-Malate + NADP+ <=> Pyruvate + CO2 + NADPH + H+ (R00216, EC 1.1.1.40). Catalysed by malate dehydrogenase (oxaloacetate-decarboxylating)(NADP+): DelCs14_4578, DelCs14_5907.
  Toluene <=> Benzyl alcohol. Benzyl alcohol + 2 Oxidized ferredoxin + H2O <=> Toluene + Oxygen + 2 Reduced ferredoxin + 2 H+ (R02550, EC 1.14.15.26, 1.14.13.-). Catalysed by toluene monooxygenase electron transfer component: DelCs14_1741.
  Benzaldehyde <=> Benzoate. Benzaldehyde + NAD+ + H2O <=> Benzoate + NADH + H+ (R01419, EC 1.2.1.28). Catalysed by benzaldehyde dehydrogenase (NAD): DelCs14_1518.
  Nitrite <=> Ammonia. Ammonia + 3 NADP+ + 2 H2O <=> Nitrite + 3 NADPH + 3 H+ (R00789, EC 1.7.1.4). Catalysed by nitrite reductase [NAD(P)H] large subunit: DelCs14_4286.
  Thiosulfate <=> Tetrathionate. 2 Thiosulfate + 2 Ferricytochrome c <=> Tetrathionate + 2 Ferrocytochrome c (R00029, EC 1.8.2.2). Catalysed by thiosulfate dehydrogenase: DelCs14_2617, DelCs14_4163.
  Acetaldehyde <=> Acetate. Acetaldehyde + NAD+ + H2O <=> Acetate + NADH + H+ (R00710, EC 1.2.1.3). Catalysed by aldehyde dehydrogenase (NAD+): DelCs14_0339, DelCs14_1969.
  Acetate <=> Acetyl-CoA. ATP + Acetate + CoA <=> ADP + Acetyl-CoA + Orthophosphate (R00229, EC 6.2.1.13). Catalysed by acetate---CoA ligase (ADP-forming): DelCs14_1728, DelCs14_3998, DelCs14_4881, DelCs14_5133, DelCs14_5423.
  Acetaldehyde <=> Acetate. Acetaldehyde + NADP+ + H2O <=> Acetate + NADPH + H+ (R00711, EC 1.2.1.-). Catalysed by aldehyde dehydrogenase: DelCs14_0950, DelCs14_1755.
  Glycolaldehyde <=> Glycolate. Glycolaldehyde + NAD+ + H2O <=> Glycolate + NADH + H+ (R01333, EC 1.2.1.21). Catalysed by lactaldehyde dehydrogenase / glycolaldehyde dehydrogenase: DelCs14_0299.
  Glycolate <=> Glyoxylate. Glycolate + NADP+ <=> Glyoxylate + NADPH + H+ (R00465, EC 1.1.1.79). Catalysed by glyoxylate/hydroxypyruvate/2-ketogluconate reductase: DelCs14_2118; glyoxylate/hydroxypyruvate reductase: DelCs14_0623, DelCs14_0958, DelCs14_5105.
  Glycolate <=> Glyoxylate. Glycolate + Oxygen <=> Glyoxylate + Hydrogen peroxide (R00475, EC 1.1.3.15). Catalysed by glycolate dehydrogenase FAD-linked subunit: DelCs14_5439; glycolate dehydrogenase FAD-binding subunit: DelCs14_0312; glycolate dehydrogenase iron-sulfur subunit: DelCs14_0314.
  Glycolate <=> Glyoxylate. Glycolate + Acceptor <=> Glyoxylate + Reduced acceptor (R00476, EC 1.1.99.14). Catalysed by glycolate dehydrogenase FAD-linked subunit: DelCs14_5439; glycolate dehydrogenase FAD-binding subunit: DelCs14_0312; glycolate dehydrogenase iron-sulfur subunit: DelCs14_0314.
  Succinate <=> Succinyl-CoA. Succinyl-CoA + Acetate <=> Acetyl-CoA + Succinate (R10343, EC 2.8.3.18). Catalysed by succinyl-CoA:acetate CoA-transferase: DelCs14_0084.
  Fumarate + Acetoacetate <=> 4-Fumarylacetoacetate. Acetoacetate + Fumarate <=> 4-Fumarylacetoacetate + H2O (R01364, EC 3.7.1.2). Catalysed by fumarylacetoacetase: DelCs14_4658; fumarylacetoacetate (FAA) hydrolase: DelCs14_5388.
  (S)-Malate <=> Glyoxylate. (S)-Malate + CoA <=> Acetyl-CoA + H2O + Glyoxylate (R00472, EC 2.3.3.9). Catalysed by malate synthase: DelCs14_5866.
  Pyruvate <=> Phosphoenolpyruvate. ATP + Pyruvate <=> ADP + Phosphoenolpyruvate (R00200, EC 2.7.1.40). Catalysed by pyruvate kinase: DelCs14_5596.
  Phosphonoacetaldehyde <=> Acetaldehyde. Phosphonoacetaldehyde + H2O <=> Acetaldehyde + Orthophosphate (R00747, EC 3.11.1.1). Catalysed by phosphonoacetaldehyde hydrolase: DelCs14_4244.
  Pyruvate <=> Acetyl-CoA. Pyruvate + CoA + NAD+ <=> Acetyl-CoA + CO2 + NADH + H+ (R00209, EC 1.2.1.104). Catalysed by pyruvate dehydrogenase E1 component: DelCs14_2819, DelCs14_4164; dihydrolipoyl dehydrogenase: DelCs14_2782, DelCs14_2821, DelCs14_3326; pyruvate dehydrogenase E2 component (dihydrolipoyllysine-residue acetyltransferase): DelCs14_2820.
  Pyruvate + Succinate semialdehyde <=> 2,4-Dihydroxyhept-2-enedioate. Succinate semialdehyde + Pyruvate <=> 2,4-Dihydroxyhept-2-enedioate (R01647, EC 4.1.2.52). Catalysed by 4-hydroxy-2-oxoheptanedioate aldolase: DelCs14_0101, DelCs14_0298, DelCs14_2903, DelCs14_4312.
  Succinate semialdehyde <=> Succinate. Succinate semialdehyde + NAD+ + H2O <=> Succinate + NADH + H+ (R00713, EC 1.2.1.16). Catalysed by succinate-semialdehyde dehydrogenase / glutarate-semialdehyde dehydrogenase: DelCs14_0102, DelCs14_0884, DelCs14_1565, DelCs14_4311.
  Succinate semialdehyde <=> Succinate. Succinate semialdehyde + NADP+ + H2O <=> Succinate + NADPH + H+ (R00714, EC 1.2.1.16, 1.2.1.79). Catalysed by succinate-semialdehyde dehydrogenase / glutarate-semialdehyde dehydrogenase: DelCs14_0102, DelCs14_0884, DelCs14_1565, DelCs14_4311.
  (S)-3-Hydroxybutanoyl-CoA <=> Acetoacetyl-CoA. (S)-3-Hydroxybutanoyl-CoA + NADP+ <=> Acetoacetyl-CoA + NADPH + H+ (R01976, EC 1.1.1.157). Catalysed by 3-hydroxybutyryl-CoA dehydrogenase: DelCs14_0626, DelCs14_3481, DelCs14_5318.
  3-Methyl-cis,cis-hexadienedioate <=> 3-Methylmuconolactone (R09229, EC 5.5.1.1). Catalysed by muconate cycloisomerase: DelCs14_4772.
  Oxaloacetate <=> Phosphoenolpyruvate. GTP + Oxaloacetate <=> GDP + Phosphoenolpyruvate + CO2 (R00431, EC 4.1.1.32). Catalysed by phosphoenolpyruvate carboxykinase (GTP): DelCs14_0116.
  Oxaloacetate <=> Phosphoenolpyruvate. ITP + Oxaloacetate <=> IDP + Phosphoenolpyruvate + CO2 (R00726, EC 4.1.1.32). Catalysed by phosphoenolpyruvate carboxykinase (GTP): DelCs14_0116.
  Adipyl-CoA <=> 5-Carboxy-2-pentenoyl-CoA. Adipyl-CoA + FAD <=> 5-Carboxy-2-pentenoyl-CoA + FADH2 (R06943, EC 1.3.99.-). Catalysed by acyl-CoA dehydrogenase: DelCs14_0178, DelCs14_5351.
  L-Glutamate <=> L-Glutamine. 2 L-Glutamate + NADP+ <=> L-Glutamine + 2-Oxoglutarate + NADPH + H+ (R00114, EC 1.4.1.13). Catalysed by glutamate synthase (NADPH) large chain: DelCs14_1056; glutamate synthase (NADPH) small chain: DelCs14_1057.
  L-Glutamate <=> 2-Oxoglutarate. L-Glutamate + NAD+ + H2O <=> 2-Oxoglutarate + Ammonia + NADH + H+ (R00243, EC 1.4.1.3). Catalysed by glutamate dehydrogenase (NAD(P)+): DelCs14_0212.
  2-Oxoglutarate <=> Succinyl-CoA. 2-Oxoglutarate + CoA + NAD+ <=> Succinyl-CoA + CO2 + NADH + H+ (R08549, EC 1.2.1.105). Catalysed by 2-oxoglutarate dehydrogenase E1 component: DelCs14_3328; dihydrolipoyl dehydrogenase: DelCs14_2782, DelCs14_2821, DelCs14_3326; 2-oxoglutarate dehydrogenase E2 component (dihydrolipoamide succinyltransferase): DelCs14_3327.
  4-Aminobutanoate <=> Succinate semialdehyde. 4-Aminobutanoate + 2-Oxoglutarate <=> Succinate semialdehyde + L-Glutamate (R01648, EC 2.6.1.19). Catalysed by 4-aminobutyrate aminotransferase: DelCs14_1566; 4-aminobutyrate aminotransferase / (S)-3-amino-2-methylpropionate transaminase / 5-aminovalerate transaminase: DelCs14_0139.
  L-Glutamate <=> L-Glutamyl-tRNA(Glu). tRNA(Glu) + L-Glutamate + ATP <=> L-Glutamyl-tRNA(Glu) + Diphosphate + AMP (R05578, EC 6.1.1.17). Catalysed by glutamyl-tRNA synthetase: DelCs14_2087.
  L-Glutamyl-tRNA(Glu) <=> (S)-4-Amino-5-oxopentanoate. L-Glutamyl-tRNA(Glu) + NADPH + H+ <=> (S)-4-Amino-5-oxopentanoate + tRNA(Glu) + NADP+ (R04109, EC 1.2.1.70). Catalysed by glutamyl-tRNA reductase: DelCs14_1135.
  (S)-4-Amino-5-oxopentanoate <=> 5-Aminolevulinate. 5-Aminolevulinate <=> (S)-4-Amino-5-oxopentanoate (R02272, EC 5.4.3.8). Catalysed by glutamate-1-semialdehyde 2,1-aminomutase: DelCs14_4965.
  5-Aminolevulinate <=> Porphobilinogen. 2 5-Aminolevulinate <=> Porphobilinogen + 2 H2O (R00036, EC 4.2.1.24). Catalysed by porphobilinogen synthase: DelCs14_0393.
  Porphobilinogen <=> Hydroxymethylbilane. 4 Porphobilinogen + H2O <=> Hydroxymethylbilane + 4 Ammonia (R00084, EC 2.5.1.61). Catalysed by hydroxymethylbilane synthase: DelCs14_4456.
  Hydroxymethylbilane <=> Uroporphyrinogen III. Hydroxymethylbilane <=> Uroporphyrinogen III + H2O (R03165, EC 4.2.1.75). Catalysed by uroporphyrinogen-III synthase: DelCs14_4457.
  Uroporphyrinogen III <=> Precorrin 2. 2 S-Adenosyl-L-methionine + Uroporphyrinogen III <=> 2 S-Adenosyl-L-homocysteine + Precorrin 2 (R03194, EC 2.1.1.107). Catalysed by uroporphyrin-III C-methyltransferase: DelCs14_4289; uroporphyrin-III C-methyltransferase: DelCs14_4458.
  Isocitrate <=> Glyoxylate. Isocitrate <=> Succinate + Glyoxylate (R00479, EC 4.1.3.1). Catalysed by isocitrate/methylisocitrate lyase: DelCs14_2193.
  3-Phospho-D-glycerate <=> 3-Phosphonooxypyruvate. 3-Phospho-D-glycerate + NAD+ <=> 3-Phosphonooxypyruvate + NADH + H+ (R01513, EC 1.1.1.95). Catalysed by D-3-phosphoglycerate dehydrogenase / 2-oxoglutarate reductase: DelCs14_0360, DelCs14_0804, DelCs14_2574, DelCs14_3273, DelCs14_5129.
  D-Fructose 6-phosphate <=> D-Fructose 1,6-bisphosphate. Diphosphate + D-Fructose 6-phosphate <=> Orthophosphate + D-Fructose 1,6-bisphosphate (R00764, EC 2.7.1.90). Catalysed by ATP-dependent phosphofructokinase / diphosphate-dependent phosphofructokinase: DelCs14_1360.
  D-Ribose 5-phosphate <=> 5-Phospho-alpha-D-ribose 1-diphosphate. ATP + D-Ribose 5-phosphate <=> AMP + 5-Phospho-alpha-D-ribose 1-diphosphate (R01049, EC 2.7.6.1). Catalysed by ribose-phosphate pyrophosphokinase: DelCs14_1177.
  N6-Hydroxy-L-lysine <=> N6-Acetyl-N6-hydroxy-L-lysine. Acetyl-CoA + N6-Hydroxy-L-lysine <=> CoA + N6-Acetyl-N6-hydroxy-L-lysine (R03168, EC 2.3.1.102). Catalysed by acetyl CoA:N6-hydroxylysine acetyl transferase: DelCs14_2108.
  Delta1-Piperideine-2-carboxylate <=> L-Pipecolate. L-Pipecolate + NAD+ <=> Delta1-Piperideine-2-carboxylate + NADH + H+ (R02201, EC 1.5.1.1). Catalysed by 1-piperideine-2-carboxylate/1-pyrroline-2-carboxylate reductase [NAD(P)H]: DelCs14_4535.
  L-Serine <=> O-Acetyl-L-serine. L-Serine + Acetyl-CoA <=> O-Acetyl-L-serine + CoA (R00586, EC 2.3.1.30). Catalysed by serine O-acetyltransferase: DelCs14_0811, DelCs14_4341.
  Hydrogen sulfide + O-Acetyl-L-serine <=> Acetate + L-Cysteine. O-Acetyl-L-serine + Hydrogen sulfide <=> L-Cysteine + Acetate (R00897, EC 2.5.1.47). Catalysed by cysteine synthase: DelCs14_1459, DelCs14_5089.
  L-Serine <=> 5,10-Methylenetetrahydromethanopterin. L-Serine + 5,6,7,8-Tetrahydromethanopterin <=> 5,10-Methylenetetrahydromethanopterin + Glycine + H2O (R09099, EC 2.1.2.1). Catalysed by glycine hydroxymethyltransferase: DelCs14_1896, DelCs14_3098, DelCs14_3103.
  2-Phospho-D-glycerate <=> 3-Phospho-D-glycerate (R01518, EC 5.4.2.11). Catalysed by 2,3-bisphosphoglycerate-dependent phosphoglycerate mutase: DelCs14_4827; 2,3-bisphosphoglycerate-dependent phosphoglycerate mutase: DelCs14_5279.
  alpha-D-Glucose 6-phosphate <=> beta-D-Fructose 6-phosphate (R02740, EC 5.3.1.9). Catalysed by glucose-6-phosphate isomerase: DelCs14_0926, DelCs14_1016.
  4-Maleylacetoacetate <=> 4-Fumarylacetoacetate (R03181, EC 5.2.1.2). Catalysed by maleylacetoacetate isomerase: DelCs14_3202.
  2,5-Dihydroxybenzoate <=> Maleylpyruvate. 2,5-Dihydroxybenzoate + Oxygen <=> Maleylpyruvate (R02656, EC 1.13.11.4). Catalysed by gentisate 1,2-dioxygenase: DelCs14_1750.
  3-Fumarylpyruvate <=> Fumarate + Pyruvate. 3-Fumarylpyruvate + H2O <=> Fumarate + Pyruvate (R01085, EC 3.7.1.20). Catalysed by fumarylpyruvate hydrolase: DelCs14_3203.
  3,4-Dihydroxybenzoate <=> 4-Carboxy-2-hydroxymuconate semialdehyde. 3,4-Dihydroxybenzoate + Oxygen <=> 4-Carboxy-2-hydroxymuconate semialdehyde (R01632, EC 1.13.11.8). Catalysed by protocatechuate 4,5-dioxygenase, alpha chain: DelCs14_1672, DelCs14_2358, DelCs14_3008, DelCs14_5611; protocatechuate 4,5-dioxygenase, beta chain: DelCs14_1673, DelCs14_2359, DelCs14_3009, DelCs14_5612.
  Formate <=> CO2. Formate + NAD+ <=> H+ + CO2 + NADH (R00519, EC 1.17.1.9). Catalysed by formate dehydrogenase major subunit: DelCs14_3330, DelCs14_3331, DelCs14_4779; formate dehydrogenase iron-sulfur subunit: DelCs14_3332, DelCs14_4780; formate dehydrogenase subunit delta: DelCs14_4778; formate dehydrogenase subunit gamma: DelCs14_3333.
  4-Hydroxybenzoate <=> 3,4-Dihydroxybenzoate. 4-Hydroxybenzoate + Oxygen + NADPH + H+ <=> 3,4-Dihydroxybenzoate + NADP+ + H2O (R01298, EC 1.14.13.2). Catalysed by p-hydroxybenzoate 3-monooxygenase: DelCs14_2470.
  Benzoyl-CoA <=> 2,3-Epoxy-2,3-dihydrobenzoyl-CoA. Benzoyl-CoA + NADPH + H+ + Oxygen <=> 2,3-Epoxy-2,3-dihydrobenzoyl-CoA + NADP+ + H2O (R09555, EC 1.14.13.208). Catalysed by benzoyl-CoA 2,3-epoxidase subunit A: DelCs14_0073; benzoyl-CoA 2,3-epoxidase subunit B: DelCs14_0074.
  4-Hydroxybenzoate <=> 4-Hydroxybenzoyl-CoA. 4-Hydroxybenzoyl-CoA + H2O <=> 4-Hydroxybenzoate + CoA (R01301, EC 3.1.2.23). Catalysed by 4-hydroxybenzoyl-CoA thioesterase: DelCs14_2337.
  Benzoate <=> Benzoyl-CoA. ATP + Benzoate + CoA <=> AMP + Diphosphate + Benzoyl-CoA (R01422, EC 6.2.1.25). Catalysed by benzoate-CoA ligase: DelCs14_0077.
  3-Hydroxybenzoate <=> 2,5-Dihydroxybenzoate. 3-Hydroxybenzoate + Oxygen + NADH + H+ <=> 2,5-Dihydroxybenzoate + NAD+ + H2O (R02589, EC 1.14.13.24). Catalysed by 3-hydroxybenzoate 6-monooxygenase: DelCs14_3111.
  S-(Hydroxymethyl)glutathione <=> S-Formylglutathione. S-(Hydroxymethyl)glutathione + NAD+ <=> S-Formylglutathione + NADH + H+ (R06983, EC 1.1.1.284). Catalysed by S-(hydroxymethyl)glutathione dehydrogenase / alcohol dehydrogenase: DelCs14_4242.
  S-Formylglutathione <=> Formate. S-Formylglutathione + H2O <=> Formate + Glutathione (R00527, EC 3.1.2.12). Catalysed by S-formylglutathione hydrolase: DelCs14_4243.
  Toluene <=> 3-Cresol. Toluene + Oxygen + NADPH + H+ <=> 3-Cresol + NADP+ + H2O (R03562, EC 1.14.13.-). Catalysed by toluene monooxygenase electron transfer component: DelCs14_1741.
  3-Hydroxybenzaldehyde <=> 3-Hydroxybenzoate. 3-Hydroxybenzaldehyde + NAD+ + H2O <=> 3-Hydroxybenzoate + NADH + H+ (R07667, EC 1.2.1.28). Catalysed by benzaldehyde dehydrogenase (NAD): DelCs14_1518.
  Toluene <=> 4-Cresol. Toluene + NADH + H+ + Oxygen <=> 4-Cresol + NAD+ + H2O (R05666, EC 1.14.13.236). Catalysed by toluene monooxygenase electron transfer component: DelCs14_1741.
  4-Hydroxybenzaldehyde <=> 4-Hydroxybenzoate. 4-Hydroxybenzaldehyde + NAD+ + H2O <=> 4-Hydroxybenzoate + NADH + H+ (R01293, EC 1.2.1.28). Catalysed by benzaldehyde dehydrogenase (NAD): DelCs14_1518.
  D-Gluconic acid <=> 6-Phospho-D-gluconate. ATP + D-Gluconic acid <=> ADP + 6-Phospho-D-gluconate (R01737, EC 2.7.1.12). Catalysed by gluconokinase: DelCs14_3059.
  D-Gluconic acid <=> 2-Keto-D-gluconic acid. D-Gluconic acid + NADP+ <=> 2-Keto-D-gluconic acid + NADPH + H+ (R01739, EC 1.1.1.215). Catalysed by glyoxylate/hydroxypyruvate/2-ketogluconate reductase: DelCs14_2118.
  L-Aspartate 4-semialdehyde <=> (2S,4S)-4-Hydroxy-2,3,4,5-tetrahydrodipicolinate. L-Aspartate 4-semialdehyde + Pyruvate <=> (2S,4S)-4-Hydroxy-2,3,4,5-tetrahydrodipicolinate + H2O (R10147, EC 4.3.3.7). Catalysed by 4-hydroxy-tetrahydrodipicolinate synthase: DelCs14_1402, DelCs14_1523, DelCs14_3427.
  2-Hydroxy-5-carboxymethylmuconate semialdehyde <=> 5-Carboxymethyl-2-hydroxymuconate. 2-Hydroxy-5-carboxymethylmuconate semialdehyde + NADP+ + H2O <=> 5-Carboxymethyl-2-hydroxymuconate + NADPH + H+ (R04419, EC 1.1.1.312). Catalysed by 2-hydroxy-4-carboxymuconate semialdehyde hemiacetal dehydrogenase: DelCs14_1674, DelCs14_2360.
  2-Oxohept-3-enedioate <=> 2,4-Dihydroxyhept-2-enedioate. 2-Oxohept-3-enedioate + H2O <=> 2,4-Dihydroxyhept-2-enedioate (R04132, EC 4.2.1.-). Catalysed by 2-oxo-hept-3-ene-1,7-dioate hydratase: DelCs14_0103, DelCs14_4853.
  Pimeloyl-CoA <=> 6-Carboxyhex-2-enoyl-CoA. Pimeloyl-CoA + NAD+ <=> 6-Carboxyhex-2-enoyl-CoA + NADH + H+ (R05311, EC 1.3.1.62). Catalysed by pimeloyl-CoA dehydrogenase large subunit: DelCs14_5117; pimeloyl-CoA dehydrogenase small subunit: DelCs14_5116.
  3-Hydroxypimeloyl-CoA <=> 3-Oxopimeloyl-CoA. 3-Hydroxypimeloyl-CoA + NAD+ <=> 3-Oxopimeloyl-CoA + NADH + H+ (R05305, EC 1.1.1.35). Catalysed by 3-hydroxyacyl-CoA dehydrogenase: DelCs14_3456, DelCs14_5119, DelCs14_5174.
  3-Oxopimeloyl-CoA <=> Glutaryl-CoA. 3-Oxopimeloyl-CoA + CoA <=> Glutaryl-CoA + Acetyl-CoA (R05586, EC 2.3.1.16). Catalysed by acetyl-CoA acyltransferase: DelCs14_2037, DelCs14_3455, DelCs14_5118, DelCs14_5173, DelCs14_5833.
  Xanthine <=> Urate. Xanthine + NAD+ + H2O <=> Urate + NADH + H+ (R02103, EC 1.17.1.4). Catalysed by xanthine dehydrogenase YagR molybdenum-binding subunit: DelCs14_3006; xanthine dehydrogenase YagS FAD-binding subunit: DelCs14_3005; xanthine dehydrogenase small subunit: DelCs14_0686; xanthine dehydrogenase large subunit: DelCs14_0687; xanthine dehydrogenase YagT iron-sulfur-binding subunit: DelCs14_3004.
  5-Hydroxyisourate <=> 5-Hydroxy-2-oxo-4-ureido-2,5-dihydro-1H-imidazole-5-carboxylate. 5-Hydroxyisourate + H2O <=> 5-Hydroxy-2-oxo-4-ureido-2,5-dihydro-1H-imidazole-5-carboxylate (R06601, EC 3.5.2.17). Catalysed by 5-hydroxyisourate hydrolase: DelCs14_4563.
  (S)-Allantoin <=> Allantoate. (S)-Allantoin + H2O <=> Allantoate (R02425, EC 3.5.2.5). Catalysed by allantoinase: DelCs14_4574.
  Urea <=> HCO3- + Ammonia. Urea + 2 H2O <=> HCO3- + 2 Ammonia (R13420, EC 3.5.1.5). Catalysed by urease subunit alpha: DelCs14_5334; urease subunit beta: DelCs14_5333; urease subunit gamma: DelCs14_5331.
  Ammonia <=> L-Glutamine. ATP + L-Glutamate + Ammonia <=> ADP + Orthophosphate + L-Glutamine (R00253, EC 6.3.1.2). Catalysed by glutamine synthetase: DelCs14_1613.
  Urate <=> 5-Hydroxyisourate. Urate + NADH + H+ + Oxygen <=> 5-Hydroxyisourate + NAD+ + H2O (R09514, EC 1.14.13.113). Catalysed by FAD-dependent urate hydroxylase: DelCs14_0476.
  Acrylic acid <=> Acrylamide. Acrylic acid + Ammonia <=> Acrylamide + H2O (R05551, EC 3.5.1.4). Catalysed by amidase: DelCs14_1305, DelCs14_3162, DelCs14_3930.
  Sulfite <=> Sulfate. Sulfite + Oxygen + H2O <=> Sulfate + Hydrogen peroxide (R00533, EC 1.8.3.1). Catalysed by sulfite oxidase: DelCs14_0057.
  O-Succinyl-L-homoserine + Hydrogen sulfide <=> L-Homocysteine + Succinate (R01288, EC 2.5.1.-). Catalysed by O-succinylhomoserine sulfhydrylase: DelCs14_2086.
  Hydrogen sulfide <=> Polysulfide. n Hydrogen sulfide + n Quinone <=> Polysulfide + n Hydroquinone (R10152, EC 1.8.5.4). Catalysed by sulfide:quinone oxidoreductase: DelCs14_4318.
  3-Oxoadipate <=> 3-Oxoadipyl-CoA. Succinyl-CoA + 3-Oxoadipate <=> Succinate + 3-Oxoadipyl-CoA (R02990, EC 2.8.3.6). Catalysed by 3-oxoadipate CoA-transferase, alpha subunit: DelCs14_1053; 3-oxoadipate CoA-transferase, beta subunit: DelCs14_1052.
  Anthranilate <=> Anthraniloyl-CoA. ATP + Anthranilate + CoA <=> AMP + Diphosphate + Anthraniloyl-CoA (R00982, EC 6.2.1.32). Catalysed by 2-aminobenzoate-CoA ligase: DelCs14_2336.
  Anthraniloyl-CoA <=> 2-Amino-5-oxocyclohex-1-enecarbonyl-CoA. Anthraniloyl-CoA + Oxygen + 2 NADH + 2 H+ <=> 2-Amino-5-oxocyclohex-1-enecarbonyl-CoA + H2O + 2 NAD+ (R03998, EC 1.14.13.40). Catalysed by anthraniloyl-CoA monooxygenase: DelCs14_2332.
  Anthraniloyl-CoA <=> 2-Amino-5-oxocyclohex-1-enecarbonyl-CoA. Anthraniloyl-CoA + Oxygen + 2 NADPH + 2 H+ <=> 2-Amino-5-oxocyclohex-1-enecarbonyl-CoA + H2O + 2 NADP+ (R03999, EC 1.14.13.40). Catalysed by anthraniloyl-CoA monooxygenase: DelCs14_2332.
  Thiosulfate <=> Sulfite. Thiosulfate + Cyanide ion <=> Sulfite + Thiocyanate (R01931, EC 2.8.1.1). Catalysed by thiosulfate/3-mercaptopyruvate sulfurtransferase: DelCs14_1464, DelCs14_4092, DelCs14_4451.
  Thiosulfate <=> Tetrathionate. Tetrathionate + 2 e- <=> 2 Thiosulfate (R10150). Catalysed by tetrathionate reductase subunit A: DelCs14_2605; tetrathionate reductase subunit B: DelCs14_2607; tetrathionate reductase subunit C: DelCs14_2606.
  Parapyruvate <=> Pyruvate. Parapyruvate <=> 2 Pyruvate (R00008, EC 4.1.3.17). Catalysed by 4-hydroxy-4-methyl-2-oxoglutarate aldolase: DelCs14_1669, DelCs14_2356, DelCs14_2573.
  D-Glucose 1-phosphate <=> UDP-glucose. UTP + D-Glucose 1-phosphate <=> Diphosphate + UDP-glucose (R00289, EC 2.7.7.9). Catalysed by UTP--glucose-1-phosphate uridylyltransferase: DelCs14_4473.
  4-Carboxy-4-hydroxy-2-oxoadipate <=> Pyruvate + Oxaloacetate. 4-Carboxy-4-hydroxy-2-oxoadipate <=> Oxaloacetate + Pyruvate (R00350, EC 4.1.3.17). Catalysed by 4-hydroxy-4-methyl-2-oxoglutarate aldolase: DelCs14_1669, DelCs14_2356, DelCs14_2573.
  O-Phospho-L-serine <=> L-Serine. O-Phospho-L-serine + H2O <=> L-Serine + Orthophosphate (R00582, EC 3.1.3.3). Catalysed by phosphoserine phosphatase: DelCs14_3901.
  (R)-Lactate <=> Pyruvate. (R)-Lactate + NAD+ <=> Pyruvate + NADH + H+ (R00704, EC 1.1.1.28). Catalysed by D-lactate dehydrogenase (quinone): DelCs14_3422.
  Ethanol <=> Acetaldehyde. Ethanol + NADP+ <=> Acetaldehyde + NADPH + H+ (R00746, EC 1.1.1.2). Catalysed by alcohol dehydrogenase (NADP+): DelCs14_0761.
  Ethanol <=> Acetaldehyde. Ethanol + NAD+ <=> Acetaldehyde + NADH + H+ (R00754, EC 1.1.1.1). Catalysed by S-(hydroxymethyl)glutathione dehydrogenase / alcohol dehydrogenase: DelCs14_4242; alcohol dehydrogenase, propanol-preferring: DelCs14_3864.
  D-Fructose 1-phosphate <=> Glycerone phosphate. D-Fructose 1-phosphate <=> Glycerone phosphate + D-Glyceraldehyde (R02568, EC 4.1.2.13). Catalysed by fructose-bisphosphate aldolase, class II: DelCs14_5591; fructose-bisphosphate aldolase, class I: DelCs14_2366.
  D-Glucono-1,5-lactone <=> D-Gluconic acid. D-Glucono-1,5-lactone + H2O <=> D-Gluconic acid (R01519, EC 3.1.1.17). Catalysed by gluconolactonase: DelCs14_2577, DelCs14_4364.
